KBase model GCF_000093085.1: Vitamin B6 metabolism
Organism: [Bacillus] selenitireducens MLS10
6 reactions and 8 genes.
The model file names no subsystems; reactions are grouped by the subsystem or pathway that their identifiers have in BiGG, VMH, KEGG or MetaCyc, so a group may be only a fragment of its pathway.

reaction | equation | compartment | EC | gene rule | PMID
D-erythrose 4-phosphate:NAD+ oxidoreductase | H2O + NAD + D-Erythrose4-phosphate → NADH + 2 H+ + 4-Phosphoerythronate | cytosol | 1.2.1.72 | BSEL_RS07060 and BSEL_RS05735 | -
Pyridoxamine-5'-phosphate:oxygen oxidoreductase (deaminating) | H2O + O2 + Pyridoxamine phosphate → NH3 + Pyridoxal phosphate + H2O2 | cytosol | 1.4.3.5 | BSEL_RS06610 and BSEL_RS06600 | -
O-Phospho-4-hydroxy-L-threonine phospho-lyase (adding water) | H2O + 4-(Phosphonooxy)-threonine → Phosphate + 4-Hydroxy-L-threonine | cytosol | 4.2.3.1 | BSEL_RS16485 | -
Pyridoxal 5-phosphate synthase | L-Glutamine + Glyceraldehyde3-phosphate + D-Ribulose5-phosphate → 3 H2O + Phosphate + Pyridoxal phosphate + L-Glutamate + H+ | cytosol | - | BSEL_RS00085 or BSEL_RS00080 | -
O-Phospho-4-hydroxy-L-threonine:2-oxoglutarate aminotransferase | 2-Oxoglutarate + 4-(Phosphonooxy)-threonine ⇌ L-Glutamate + 2-Oxo-3-hydroxy-4-phosphobutanoate | cytosol | 2.6.1.52 | BSEL_RS12625 | -
Pyridoxine 5-phosphate:oxygen oxidoreductase (deaminating) | O2 + Pyridoxine phosphate → Pyridoxal phosphate + H2O2 | cytosol | 1.4.3.5 | BSEL_RS06610 and BSEL_RS06600 | -